A KEGG organism pathway
Organism: Corynebacterium diphtheriae HC04 (Prokaryotes > Bacteria > Actinomycetota > Corynebacterium)
Derived from the reference map by orthology, which does not show that the pathway is active here.

Reaction sequence 1:
1. Tetrahydrofolate <=> 5,10-Methylenetetrahydrofolate. 5,10-Methylenetetrahydrofolate + Glycine + H2O <=> Tetrahydrofolate + L-Serine (R00945, EC 2.1.2.1). Catalysed by glycine hydroxymethyltransferase: glyA (CDHC04_0847).
2. 5,10-Methylenetetrahydrofolate <=> 5,10-Methenyltetrahydrofolate. 5,10-Methylenetetrahydrofolate + NADP+ <=> 5,10-Methenyltetrahydrofolate + NADPH (R01220, EC 1.5.1.5). Catalysed by methylenetetrahydrofolate dehydrogenase (NADP+) / methenyltetrahydrofolate cyclohydrolase: folD (CDHC04_0527).
3. 5,10-Methenyltetrahydrofolate <=> 10-Formyltetrahydrofolate. 5,10-Methenyltetrahydrofolate + H2O <=> 10-Formyltetrahydrofolate + H+ (R01655, EC 3.5.4.9). Catalysed by methylenetetrahydrofolate dehydrogenase (NADP+) / methenyltetrahydrofolate cyclohydrolase: folD.
4. 10-Formyltetrahydrofolate <=> Tetrahydrofolate. Tetrahydrofolate + Formate + ATP <=> ADP + Orthophosphate + 10-Formyltetrahydrofolate (R00943, EC 6.3.4.3). Catalysed by formate--tetrahydrofolate ligase: fhs (CDHC04_1166).

Reaction sequence 2:
1. Choline => Betaine aldehyde. Choline + Acceptor <=> Betaine aldehyde + Reduced acceptor (R01025, EC 1.1.99.1). Catalysed by choline dehydrogenase: betA (CDHC04_2118).
2. Betaine aldehyde => Betaine. Betaine aldehyde + NAD+ + H2O <=> Betaine + NADH + 2 H+ (R02565, EC 1.2.1.8). Catalysed by betaine-aldehyde dehydrogenase: gbsA (CDHC04_2116). Alternatively: Betaine aldehyde + NADP+ + H2O <=> Betaine + NADPH + 2 H+ (R02566, EC 1.2.1.8). Catalysed by betaine-aldehyde dehydrogenase: gbsA.

Reaction sequence 3 (genes listed for only part of it):
1. L-Methionine => S-Adenosyl-L-methionine. Orthophosphate + Diphosphate + S-Adenosyl-L-methionine <=> ATP + L-Methionine + H2O (R00177, EC 2.5.1.6). Catalysed by S-adenosylmethionine synthetase: metK (CDHC04_1235).
2. S-Adenosyl-L-methionine => S-Adenosyl-L-homocysteine. Reaction R04858. No gene is listed for this step.
3. S-Adenosyl-L-homocysteine => L-Homocysteine. S-Adenosyl-L-homocysteine + H2O <=> Adenosine + L-Homocysteine (R00192, EC 3.13.2.1). Catalysed by adenosylhomocysteinase: sahH (CDHC04_0596).
4. L-Serine + L-Homocysteine => L-Cystathionine. Reaction R01290. No gene is listed for this step.

Further reactions:
* 5-Methyltetrahydrofolate <=> Tetrahydrofolate. 5-Methyltetrahydrofolate + L-Homocysteine <=> Tetrahydrofolate + L-Methionine (R00946, EC 2.1.1.13). Catalysed by 5-methyltetrahydrofolate--homocysteine methyltransferase: metH (CDHC04_1172).
* 5,10-Methylenetetrahydrofolate <=> Dihydrofolate. dUMP + 5,10-Methylenetetrahydrofolate <=> Dihydrofolate + dTMP (R02101, EC 2.1.1.45). Catalysed by thymidylate synthase: thyA (CDHC04_0746).
* Dihydrofolate <=> Tetrahydrofolate. Tetrahydrofolate + NAD+ <=> Dihydrofolate + NADH + H+ (R00936, EC 1.5.1.3). Catalysed by dihydrofolate reductase: CDHC04_0745.
* Dihydrofolate <=> Tetrahydrofolate. Tetrahydrofolate + NADP+ <=> Dihydrofolate + NADPH + H+ (R00939, EC 1.5.1.3). Catalysed by dihydrofolate reductase: CDHC04_0745.
* 5,10-Methylenetetrahydrofolate <=> Tetrahydrofolate. 5,10-Methylenetetrahydrofolate + dUMP + NADPH + H+ <=> Tetrahydrofolate + dTMP + NADP+ (R06613, EC 2.1.1.148). Catalysed by thymidylate synthase (FAD): thyX2 (CDHC04_1386).
* 5,10-Methylenetetrahydrofolate => 5-Methyltetrahydrofolate. 5-Methyltetrahydrofolate + NAD+ <=> 5,10-Methylenetetrahydrofolate + NADH + H+ (R07168, EC 1.5.1.54). Catalysed by methylenetetrahydrofolate reductase (NADH): metF (CDHC04_1523).
* Folinic acid => 5,10-Methenyltetrahydrofolate. ATP + Folinic acid + H+ <=> ADP + Orthophosphate + 5,10-Methenyltetrahydrofolate (R02301, EC 6.3.3.2). Catalysed by 5-formyltetrahydrofolate cyclo-ligase: CDHC04_0781.
* 5,10-Methenyltetrahydrofolate => Tetrahydrofolate. 5'-Phosphoribosylglycinamide + 5,10-Methenyltetrahydrofolate + H2O <=> 5'-Phosphoribosyl-N-formylglycinamide + Tetrahydrofolate (R04326, EC 2.1.2.2). Catalysed by phosphoribosylglycinamide formyltransferase 1: purN (CDHC04_0759).
* 10-Formyltetrahydrofolate <=> Tetrahydrofolate. 10-Formyltetrahydrofolate + 5'-Phosphoribosylglycinamide <=> Tetrahydrofolate + 5'-Phosphoribosyl-N-formylglycinamide (R04325, EC 2.1.2.2). Catalysed by phosphoribosylglycinamide formyltransferase 1: purN.
* 10-Formyltetrahydrofolate <=> Tetrahydrofolate. 10-Formyltetrahydrofolate + 1-(5'-Phosphoribosyl)-5-amino-4-imidazolecarboxamide <=> Tetrahydrofolate + 1-(5'-Phosphoribosyl)-5-formamido-4-imidazolecarboxamide (R04560, EC 2.1.2.3). Catalysed by phosphoribosylaminoimidazolecarboxamide formyltransferase / IMP cyclohydrolase: purH (CDHC04_0760).
* Folate => Tetrahydrofolate. Tetrahydrofolate + 2 NAD+ <=> Folate + 2 NADH + 2 H+ (R00937, EC 1.5.1.3). Catalysed by dihydrofolate reductase: CDHC04_0745.
* Folate => Tetrahydrofolate. Tetrahydrofolate + 2 NADP+ <=> Folate + 2 NADPH + 2 H+ (R00940, EC 1.5.1.3). Catalysed by dihydrofolate reductase: CDHC04_0745.
* Folate <=> Dihydrofolate. Dihydrofolate + NAD+ <=> Folate + NADH + H+ (R02235, EC 1.5.1.3). Catalysed by dihydrofolate reductase: CDHC04_0745.
* Folate <=> Dihydrofolate. Dihydrofolate + NADP+ <=> Folate + NADPH + H+ (R02236, EC 1.5.1.3). Catalysed by dihydrofolate reductase: CDHC04_0745.

Other genes on the map:
* lpd (CDHC04_0278): dihydrolipoamide dehydrogenase [K00382; EC 1.8.1.4]

The pathway described above: One carbon pool by folate - Corynebacterium diphtheriae HC04
KEGG pathway cda00670
Class: Metabolism > Metabolism of cofactors and vitamins

Modules complete in this genome:
* C1-unit interconversion, prokaryotes (M00140)
* Betaine biosynthesis, choline => betaine (M00555)
